# Cardiolipin Biosynthesis CL(i-13:0/21:0/25:0/a-25:0) (SMP0339297)

Organism: Mus musculus
Category: Metabolite Pathway / Metabolic

## Description
Cardiolipin (CL) is an important component of the inner mitochondrial membrane where it constitutes about 20% of the total lipid composition. It is essential for the optimal function of numerous enzymes that are involved in mitochondrial energy metabolism (Wikipedia). Cardiolipin biosynthesis occurs mainly in the mitochondria, but there also exists an alternative synthesis route for CDP-diacylglycerol that takes place in the endoplasmic reticulum. This second route may supplement this pathway. All membrane-localized enzymes are coloured dark green in the image. First, dihydroxyacetone phosphate (or glycerone phosphate) from glycolysis is used by the cytosolic enzyme glycerol-3-phosphate dehydrogenase [NAD(+)] to synthesize sn-glycerol 3-phosphate. Second, the mitochondrial outer membrane enzyme glycerol-3-phosphate acyltransferase esterifies an acyl-group to the sn-1 position of sn-glycerol 3-phosphate to form 1-acyl-sn-glycerol 3-phosphate (lysophosphatidic acid or LPA). Third, the enzyme 1-acyl-sn-glycerol-3-phosphate acyltransferase converts LPA into phosphatidic acid (PA or 1,2-diacyl-sn-glycerol 3-phosphate) by esterifying an acyl-group to the sn-2 position of the glycerol backbone. PA is then transferred to the inner mitochondrial membrane to continue cardiolipin synthesis. Fourth, magnesium-dependent phosphatidate cytidylyltransferase catalyzes the conversion of PA into CDP-diacylglycerol. Fifth, CDP-diacylglycerol--glycerol-3-phosphate 3-phosphatidyltransferase synthesizes phosphatidylglycerophosphate (PGP). Sixth, phosphatidylglycerophosphatase and protein-tyrosine phosphatase dephosphorylates PGP to form phosphatidylglycerol (PG). Last, cardiolipin synthase catalyzes the synthesis of cardiolipin by transferring a phosphatidyl group from a second CDP-diacylglycerol to PG. It requires a divalent metal cation cofactor.

## References
PMID 3027100, PMID 3755721, PMID 3015943, PMID 1721057, PMID 16682971, PMID 16141072